GCA_040096145.1 (dienerlab/2026_strain_course): hydrogen to fumarate electron transfer
Organism: an organism or community that the file does not name
7 reactions and 6 genes.

- Fumarate + Menaquinol 8 => Succinate + Menaquinone 8 in the cytosol. fumarate reductase (EC 1.3.5.1), encoded by (JBBMFH010000005_1_117 or JBBMFH010000010_1_113 or JBBMFH010000010_1_114 or JBBMFH010000015_1_13) and JBBMFH010000010_1_115 and JBBMFH010000010_1_116.
- Succinate + Ubiquinone-8 => Fumarate + Ubiquinol-8 in the cytosol. fumarate reductase complex (i.e. FRD, involved in anaerobic respiration, repressed in aerobic respiration) (EC 1.3.5.1), encoded by (JBBMFH010000005_1_117 or JBBMFH010000010_1_113 or JBBMFH010000010_1_114 or JBBMFH010000015_1_13) and JBBMFH010000010_1_115 and JBBMFH010000010_1_116.
- Fumarate + 2-Demethylmenaquinol 8 => Succinate + 2-Demethylmenaquinone 8 in the cytosol. fumarate reductase (EC 1.3.5.1), encoded by (JBBMFH010000005_1_117 or JBBMFH010000010_1_113 or JBBMFH010000010_1_114 or JBBMFH010000015_1_13) and JBBMFH010000010_1_115 and JBBMFH010000010_1_116.
- Succinate + Ubiquinone-6 => Fumarate + Ubiquinol-6 in the cytosol. Succinic dehydrogenase (EC 1.3.5.1), encoded by (JBBMFH010000005_1_117 or JBBMFH010000010_1_113 or JBBMFH010000010_1_114 or JBBMFH010000015_1_13) and JBBMFH010000010_1_115 and JBBMFH010000010_1_116.
- Fumarate + Menaquinol6 => Succinate + Menaquinone6 in the cytosol. fumarate reductase (EC 1.3.5.1), encoded by (JBBMFH010000005_1_117 or JBBMFH010000010_1_113 or JBBMFH010000010_1_114 or JBBMFH010000015_1_13) and JBBMFH010000010_1_115 and JBBMFH010000010_1_116.
- Fumarate [cytosol] + mql7 [extracellular space] <=> Succinate [cytosol] + Menaquinone 7 [extracellular space]. succinate dehydrogenase (menaquinol 7:0 proton) (EC 1.3.5.1), encoded by (JBBMFH010000005_1_117 or JBBMFH010000010_1_113 or JBBMFH010000010_1_114 or JBBMFH010000015_1_13) and JBBMFH010000010_1_115 and JBBMFH010000010_1_116.
- Fumarate [cytosol] + methymenaquinol 7 [extracellular space] => Succinate [cytosol] + methylmenaquinone 7 [extracellular space]. succinate dehydrogenase (methylmenaquinol 7: 0proton) (EC 1.3.5.1), encoded by (JBBMFH010000005_1_117 or JBBMFH010000010_1_113 or JBBMFH010000010_1_114 or JBBMFH010000015_1_13) and JBBMFH010000010_1_115 and JBBMFH010000010_1_116.